292.416 (emmamglass/ProbioticsAndWomensHealth): Pyrimidine metabolism
Organism: Burkholderia cepacia
59 reactions and 87 genes.
The model file names no subsystems; reactions are grouped by the subsystem or pathway that their identifiers have in BiGG, VMH, KEGG or MetaCyc, so a group may be only a fragment of its pathway.
Gene identifiers with a prefix, such as bur:Bcep18194_A5116, appear to be sequence matches in KEGG and can belong to other species.

- UDP + ATP <-> ADP + UTP in the cytosol. ATP:UDP phosphotransferase (EC 2.7.4.6), encoded by bur:Bcep18194_A5116.
- H2O + CTP + H+ <-> NH3 + UTP in the cytosol. CTP aminohydrolase (EC 3.5.4.13), encoded by bvi:Bcep1808_2517.
- H2O + ATP + L-Glutamine + UTP -> ADP + Phosphate + L-Glutamate + CTP + 2 H+ in the cytosol. CTP synthase (EC 6.3.4.2), encoded by bcep:APZ15_15790.
- CDP + ATP <-> CTP + ADP in the cytosol. ATP:CDP phosphotransferase (EC 2.7.4.6), encoded by bur:Bcep18194_A5116.
- ATP + NH3 + UTP -> ADP + Phosphate + CTP + 2 H+ in the cytosol. Utp:Ammonia Ligase (Adp-Forming) (EC 6.3.4.2), encoded by bcep:APZ15_15790.
- 2'-Deoxy-5-hydroxymethylcytidine-5'-diphosphate + ATP <-> 2'-Deoxy-5-hydroxymethylcytidine-5'-triphosphate + ADP in the cytosol. Atp:2'-Deoxy-5-Hydroxymethylcytidine-5'-Diphosphate Phosphotransferase (EC 2.7.4.6), encoded by bur:Bcep18194_A5116.
- Hydrouracil + NAD <-> Uracil + NADH + H+ in the cytosol. 5,6-Dihydrouracil:NAD+ oxidoreductase (EC 1.3.1.1), encoded by bcep:APZ15_33050 or bcep:APZ15_33045.
- O2 + Uracil + FMNH2 -> (2Z)-3-(carbamoylamino)prop-2-eneperoxoic acid + FMN in the cytosol. Uracil,Fmnh2:Oxygen Oxidoreductase (Uracil Hydroxylating, Ring-Opening) (EC 1.14.99.46), encoded by sclo:SCLO_1009570 or sufl:FIL70_08440 or palg:HFP57_16660 or bcep:APZ15_22050 or bop:AXW83_15615.
- (2Z)-3-(carbamoylamino)prop-2-eneperoxoic acid + H2O <-> (2Z)-3-aminoprop-2-eneperoxoic acid + H+ + Carbamate in the cytosol. (Z)-3-ureidoacrylate-peracid amidohydrolase (EC 3.5.1.-, 3.5.1.110), encoded by pri:PRIO_2645 or rhz:RHPLAN_36250 or acav:VI35_05135 or hdh:G5B40_05715.
- Phosphate + Deoxyuridine <-> Uracil + deoxyribose-1-phosphate in the cytosol. deoxyuridine:orthophosphate 2-deoxy-D-ribosyltransferase (EC 2.4.2.1, 2.4.2.23, 2.4.2.3), encoded by bcep:APZ15_33025.
- Uracil + PRPP -> PPi + H+ + UMP in the cytosol. UMP diphosphorylase (EC 2.4.2.9), encoded by bur:Bcep18194_A5620 or bcep:APZ15_08035.
- UMP + H2O -> Uridine + Phosphate in the cytosol. Rxnqt-4150 (EC 3.1.3.5), encoded by bcep:APZ15_14070 or hip:CGSHiEE_04680 or ppoy:RE92_06280 or ase:ACPL_680 or bih:BIP78_1623 or bcep:APZ15_26100 or bln:Blon_2163 or actn:L083_1198.
- H2O + H+ + Cytidine <-> NH3 + Uridine in the cytosol. Cytidine Deaminase (EC 3.5.4.5), encoded by bcep:APZ15_33020.
- Phosphate + Uridine <-> Uracil + Ribose 1-phosphate in the cytosol. Uridine:Phosphate Alpha-D-Ribosyltransferase (EC 2.4.2.2, 2.4.2.3), encoded by bur:Bcep18194_B1300.
- Cytosine + Ribose 1-phosphate -> Phosphate + Cytidine in the cytosol. Cytidine:orthophosphate alpha-D-ribosyltransferase (EC 2.4.2.2), encoded by bur:Bcep18194_B1300.
- ATP + H+ + UMP <-> ADP + UDP in the cytosol. Ump Kinase (EC 2.7.4.14, 2.7.4.22, 2.7.4.4), encoded by bcn:Bcen_0567 or bur:Bcep18194_A5327.
- Phosphate + Thymidine <-> deoxyribose-1-phosphate + Thymine in the cytosol. Thymidine:Phosphate Deoxy-Alpha-D-Ribosyltransferase (EC 2.4.2.2, 2.4.2.4), encoded by bcep:APZ15_33025 or bur:Bcep18194_B1300.
- Dihydrothymine + NAD <-> Thymine + NADH + H+ in the cytosol. 5,6-Dihydrothymine:NAD+ oxidoreductase (EC 1.3.1.1), encoded by bcep:APZ15_33050 or bcep:APZ15_33045.
- 5-Methylcytosine + H2O + H+ <-> Thymine + NH3 in the cytosol. 5-Methylcytosine aminohydrolase (EC 3.5.4.1), encoded by sfa:Sfla_2548 or bcep:APZ15_28430 or bcep:APZ15_24475 or bcep:APZ15_24480.
- H2CO3 + H2O + 2 ATP + L-Glutamine -> Carbamoylphosphate + 2 ADP + Phosphate + L-Glutamate + 2 H+ in the cytosol. CARBPSYN-RXN (EC 6.3.5.5), encoded by haxi:HAALTHF_04080n or bcep:APZ15_10165 or bcep:APZ15_10155.
- L-Aspartate + Carbamoylphosphate -> Phosphate + H+ + N-Carbamoyl-L-aspartate in the cytosol. ASPCARBTRANS-RXN (EC 2.1.3.2), encoded by bcep:APZ15_28850 or buo:BRPE64_BCDS04200 or bcn:Bcen_0385.
- N-Carbamoyl-L-aspartate + H+ <-> H2O + S-Dihydroorotate in the cytosol. Dihydroorotase (EC 3.5.2.3), encoded by bcep:APZ15_06950 or bcep:APZ15_08045 or bcep:APZ15_23175.
- S-Dihydroorotate + Chinone <-> Orotate + Quinol in the cytosol. (S)-dihydroorotate:quinone oxidoreductase (EC 1.3.5.2), encoded by bcep:APZ15_11630.
- Orotidylic acid + PPi + H+ <-> Orotate + PRPP in the cytosol. OPRT (EC 2.4.2.10), encoded by bcn:Bcen_2789.
- NAD + S-Dihydroorotate <-> NADH + H+ + Orotate in the cytosol. (S)-Dihydroorotate:Nad+ Oxidoreductase (EC 1.3.1.14, 1.3.3.2), encoded by thf:MA03_04010.
- (2Z)-3-(carbamoylamino)prop-2-enoate + H2O -> (2Z)-3-aminoprop-2-enoate + H+ + Carbamate in the cytosol. Ureidoacrylate Amidohydrolase (EC 3.5.1.110), encoded by pri:PRIO_2645 or rhz:RHPLAN_36250 or acav:VI35_05135 or hdh:G5B40_05715.
- CMP + H2O -> Cytidine + Phosphate in the cytosol. Cytidine-5'-Monophosphate Phosphohydrolase (EC 3.1.3.5, 3.1.3.91), encoded by bcep:APZ15_14070 or hip:CGSHiEE_04680 or ppoy:RE92_06280 or ase:ACPL_680 or bih:BIP78_1623 or bcep:APZ15_26100 or bln:Blon_2163 or actn:L083_1198.
- UppppU + H2O -> UTP + H+ + UMP in the cytosol. P1,P4-Bis(5'-Uridyl)-Tetraphosphate Uridylohydrolase (EC 3.6.1.17), encoded by mbg:BN140_2478 or spiu:SPICUR_01430.
- Hydracrylic acid + NADP <-> NADPH + H+ + 3-Oxopropanoate in the cytosol. 3-Hydroxypropionate:Nadp+ Oxidoreductase (EC 1.1.1.-, 1.1.1.298), encoded by gba:J421_2815 or bcep:APZ15_07645 or hyf:DTO96_100583 or bbd:Belba_0735 or ane:AN27039_1186.
- H2O + CMP <-> Cytosine + alpha-D-Ribose 5-phosphate in the cytosol. Cytidine-5'-Monophosphate Phosphoribohydrolase (EC 3.2.2.10), encoded by cola:DBO93_11300.
- H2O + H+ + Cytosine -> NH3 + Uracil in the cytosol. Cytosine aminohydrolase (EC 3.5.4.1), encoded by sfa:Sfla_2548 or bcep:APZ15_28430 or bcep:APZ15_24475 or bcep:APZ15_24480.
- 2',3'-Cyclic UMP + H2O <-> 3'-UMP + H+ in the cytosol. 2',3'-Cyclic UMP 3'-nucleotidohydrolase (EC 3.1.4.16), encoded by bcep:APZ15_02385.
- H2O + 3'-UMP -> Phosphate + Uridine in the cytosol. 3'-nucleotidase (3'-UMP) (EC 3.1.3.6), encoded by bcep:APZ15_02385.
- 2',3'-Cyclic CMP + H2O <-> 3'-CMP + H+ in the cytosol. 2',3'-Cyclic CMP 3'-nucleotidohydrolase (EC 3.1.4.16), encoded by bcep:APZ15_02385.
- H2O + 3'-CMP -> Phosphate + Cytidine in the cytosol. 3'-nucleotidase (3'-cMP) (EC 3.1.3.6), encoded by bcep:APZ15_02385.
- H+ + Orotidylic acid -> CO2 + UMP in the cytosol. ODCase (EC 4.1.1.23), encoded by bur:Bcep18194_A3708.
- ATP + CMP + H+ <-> ADP + CDP in the cytosol. Cytidylate Kinase (EC 2.7.4.14, 2.7.4.25), encoded by bcn:Bcen_0567.
- CDP + trdrd <-> H2O + dCDP + trdox in the cytosol. 2'-Deoxycytidine diphosphate:oxidized-thioredoxin 2'-oxidoreductase (EC 1.17.4.1), encoded by bcon:NL30_32020 or bct:GEM_2924 or bcep:APZ15_06540 or mkr:MKOR_38700.
- dCDP + ATP <-> dCTP + ADP in the cytosol. Dcdp Phosphotransferase (EC 2.7.4.6), encoded by bur:Bcep18194_A5116.
- H2O + H+ + dCTP <-> NH3 + dUTP in the cytosol. Dctp Deaminase (EC 3.5.4.13), encoded by bvi:Bcep1808_2517.
- dUDP + ATP <-> dUTP + ADP in the cytosol. Dudp Phosphotransferase (EC 2.7.4.6), encoded by bur:Bcep18194_A5116.
- H2O + dUTP -> PPi + 2 H+ + dUMP in the cytosol. Dutp Pyrophosphatase (EC 3.6.1.19, 3.6.1.23), encoded by noh:G5V57_13955 or bcep:APZ15_08650 or pbq:C3V37_07720 or gct:GC56T3_0826 or bcep:APZ15_00490.
- dUMP + H2O -> Deoxyuridine + Phosphate in the cytosol. 5'-Nucleotidase (Dump) (EC 3.1.3.5), encoded by bcep:APZ15_14070 or hip:CGSHiEE_04680 or ppoy:RE92_06280 or ase:ACPL_680 or bih:BIP78_1623 or bcep:APZ15_26100 or bln:Blon_2163 or actn:L083_1198.
- H2O + H+ + Deoxycytidine <-> NH3 + Deoxyuridine in the cytosol. Deoxycytidine aminohydrolase (EC 3.5.4.14, 3.5.4.5), encoded by bcep:APZ15_33020.
- ATP + H+ + dUMP <-> ADP + dUDP in the cytosol. ATP:dUMP phosphotransferase (EC 2.7.4.4, 2.7.4.9), encoded by sesp:BN6_03330 or bcep:APZ15_14415.
- UDP + trdrd <-> H2O + dUDP + trdox in the cytosol. 2'-Deoxyuridine 5'-diphosphate:oxidized-thioredoxin (EC 1.17.4.1), encoded by bcon:NL30_32020 or bct:GEM_2924 or bcep:APZ15_06540 or mkr:MKOR_38700.
- NADPH + H+ + trdox <-> NADP + trdrd in the cytosol. Thioredoxin Reductase (Nadph) (EC 1.6.4.5, 1.8.1.9), encoded by hdl:HALDL1_09755 or cpau:EHF44_24830 or bcep:APZ15_35955 or mhad:B586_16720 or vff:VITFI_CDS1211 or chy:CHY_0560 or mcb:Mycch_3965 or mpz:Marpi_1686 or bcep:APZ15_08535 or ipo:Ilyop_2474 or cceu:CBR64_10230.
- 5-10-Methylenetetrahydrofolate + dUMP -> dTMP + Dihydrofolate in the cytosol. 5,10-Methylenetetrahydrofolate:dUMP C-methyltransferase (EC 2.1.1.45), encoded by bcep:APZ15_09130.
- dTMP + H2O -> Thymidine + Phosphate in the cytosol. 5'-nucleotidase (dTMP) (EC 3.1.3.35, 3.1.3.5), encoded by bcep:APZ15_14070 or hip:CGSHiEE_04680 or ppoy:RE92_06280 or ase:ACPL_680 or bih:BIP78_1623 or bcep:APZ15_26100 or bln:Blon_2163 or actn:L083_1198.
- ATP + H+ + dTMP <-> ADP + dTDP in the cytosol. Thymidylate Kinase (EC 2.7.4.12, 2.7.4.13, 2.7.4.9), encoded by sesp:BN6_03330 or bcep:APZ15_14415.
- dTDP + ATP <-> TTP + ADP in the cytosol. Dtdp Phosphotransferase (EC 2.7.4.6), encoded by bur:Bcep18194_A5116.
- dCTP + H2O -> PPi + 2 H+ + dCMP in the cytosol. dCTP nucleotidohydrolase (EC 3.6.1.12, 3.6.1.65, 3.6.1.9), encoded by jlv:G3257_04370.
- dCMP + H2O -> Deoxycytidine + Phosphate in the cytosol. 5'-Nucleotidase (Dcmp) (EC 3.1.3.-, 3.1.3.5), encoded by bcep:APZ15_14070 or hip:CGSHiEE_04680 or ppoy:RE92_06280 or ase:ACPL_680 or bih:BIP78_1623 or bcep:APZ15_26100 or bln:Blon_2163 or actn:L083_1198.
- ATP + H+ + dCMP <-> ADP + dCDP in the cytosol. Cytidylate Kinase (EC 2.7.4.14, 2.7.4.25), encoded by bcn:Bcen_0567.
- H2O + dCDP -> Phosphate + 2 H+ + dCMP in the cytosol. dCDP nucleotidohydrolase (EC 3.6.1.12, 3.6.1.6), encoded by jlv:G3257_04370.
- H2O + Hydrouracil <-> H+ + 3-Ureidopropanoate in the cytosol. Dihydropyrimidinase (EC 3.5.2.2), encoded by bdf:WI26_26460 or bcep:APZ15_33035.
- 3-Ureidopropanoate + H2O + 2 H+ -> beta-Alanine + CO2 + NH3 in the cytosol. Beta-ureidopropionase (EC 3.5.1.6), encoded by bcep:APZ15_33055 or bcep:APZ15_18620 or bcep:APZ15_09950 or pbj:VN24_09585 or bcep:APZ15_33790 or rbn:RBXJA2T_00395.
- H2O + Dihydrothymine <-> 3-Ureidoisobutyrate + H+ in the cytosol. 5,6-Dihydrothymine amidohydrolase (EC 3.5.2.2), encoded by bdf:WI26_26460 or bcep:APZ15_33035.
- 3-Ureidoisobutyrate + H2O + 2 H+ -> L-3-Amino-isobutyrate + CO2 + NH3 in the cytosol. 3-Ureidoisobutyrate amidohydrolase (EC 3.5.1.6), encoded by bcep:APZ15_33055 or bcep:APZ15_18620 or bcep:APZ15_09950 or pbj:VN24_09585 or bcep:APZ15_33790 or rbn:RBXJA2T_00395.